Cardiolipin Biosynthesis CL(8:0/11:0/20:0/21:0) (SMP0226759)

Organism: Homo sapiens
Category: Metabolite Pathway / Metabolic

Description:
Cardiolipin (CL) is an important component of the inner mitochondrial membrane where it constitutes about 20% of the total lipid composition. It is essential for the optimal function of numerous enzymes that are involved in mitochondrial energy metabolism (Wikipedia). Cardiolipin biosynthesis occurs mainly in the mitochondria, but there also exists an alternative synthesis route for CDP-diacylglycerol that takes place in the endoplasmic reticulum. This second route may supplement this pathway. All membrane-localized enzymes are coloured dark green in the image. First, dihydroxyacetone phosphate (or glycerone phosphate) from glycolysis is used by the cytosolic enzyme glycerol-3-phosphate dehydrogenase [NAD(+)] to synthesize sn-glycerol 3-phosphate. Second, the mitochondrial outer membrane enzyme glycerol-3-phosphate acyltransferase esterifies an acyl-group to the sn-1 position of sn-glycerol 3-phosphate to form 1-acyl-sn-glycerol 3-phosphate (lysophosphatidic acid or LPA). Third, the enzyme 1-acyl-sn-glycerol-3-phosphate acyltransferase converts LPA into phosphatidic acid (PA or 1,2-diacyl-sn-glycerol 3-phosphate) by esterifying an acyl-group to the sn-2 position of the glycerol backbone. PA is then transferred to the inner mitochondrial membrane to continue cardiolipin synthesis. Fourth, magnesium-dependent phosphatidate cytidylyltransferase catalyzes the conversion of PA into CDP-diacylglycerol. Fifth, CDP-diacylglycerol--glycerol-3-phosphate 3-phosphatidyltransferase synthesizes phosphatidylglycerophosphate (PGP). Sixth, phosphatidylglycerophosphatase and protein-tyrosine phosphatase dephosphorylates PGP to form phosphatidylglycerol (PG). Last, cardiolipin synthase catalyzes the synthesis of cardiolipin by transferring a phosphatidyl group from a second CDP-diacylglycerol to PG. It requires a divalent metal cation cofactor.

References:
PMID 16678169, PMID 21173190, PMID 22409430, PMID 18238778, PMID 16460752, PMID 24549054, PMID 7772607, PMID 14702039, PMID 17974005